Fatty acid metabolism - Trinickia violacea
KEGG pathway tvl01212
Organism: Trinickia violacea (Prokaryotes > Bacteria > Betaproteobacteria > Trinickia)
Derived from the reference map by orthology, which does not show that the pathway is active here.
Only part of this genome's gene assignments is listed here.
Class: Pathway map

[Fatty acid biosynthesis, elongation (module M00083, complete in this genome)]
Step 1: Acetyl-[acyl-carrier protein] + Malonyl-[acyl-carrier protein] => Acetoacetyl-[acp]. Acetyl-[acyl-carrier protein] + Malonyl-[acyl-carrier protein] <=> Acetoacetyl-[acp] + CO2 + Acyl-carrier protein (R04355, EC 2.3.1.179, 2.3.1.41). Catalysed by 3-oxoacyl-[acyl-carrier-protein] synthase I: FAZ95_06650, FAZ95_16390; 3-oxoacyl-[acyl-carrier-protein] synthase II: fabF (FAZ95_15715).
Step 2: Acetoacetyl-[acp] => (3R)-3-Hydroxybutanoyl-[acyl-carrier protein]. (3R)-3-Hydroxybutanoyl-[acyl-carrier protein] + NADP+ <=> Acetoacetyl-[acp] + NADPH + H+ (R04533, EC 1.1.1.100). Catalysed by 3-oxoacyl-[acyl-carrier protein] reductase: FAZ95_34875.
Step 3: (3R)-3-Hydroxybutanoyl-[acyl-carrier protein] => But-2-enoyl-[acyl-carrier protein]. (3R)-3-Hydroxybutanoyl-[acyl-carrier protein] <=> But-2-enoyl-[acyl-carrier protein] + H2O (R04428, EC 4.2.1.59). Catalysed by 3-hydroxyacyl-[acyl-carrier-protein] dehydratase: fabZ (FAZ95_09155).
Step 4: But-2-enoyl-[acyl-carrier protein] => Butyryl-[acp]. Butyryl-[acp] + NAD+ <=> But-2-enoyl-[acyl-carrier protein] + NADH + H+ (R04429, EC 1.3.1.9). Catalysed by enoyl-[acyl-carrier protein] reductase I: fabI (FAZ95_08840), fabI (FAZ95_12380), fabI (FAZ95_27705). Alternatively: Butyryl-[acp] + NADP+ <=> But-2-enoyl-[acyl-carrier protein] + NADPH + H+ (R04430, EC 1.3.1.10). Catalysed by enoyl-[acyl-carrier protein] reductase I: fabI.
Step 5: Butyryl-[acp] + Malonyl-[acyl-carrier protein] => 3-Oxohexanoyl-[acp]. Butyryl-[acp] + Malonyl-[acyl-carrier protein] <=> 3-Oxohexanoyl-[acp] + CO2 + Acyl-carrier protein (R04952, EC 2.3.1.179, 2.3.1.41). Catalysed by 3-oxoacyl-[acyl-carrier-protein] synthase I: FAZ95_06650, FAZ95_16390; 3-oxoacyl-[acyl-carrier-protein] synthase II: fabF.
Step 6: 3-Oxohexanoyl-[acp] => (3R)-3-Hydroxyhexanoyl-[acyl-carrier protein]. (3R)-3-Hydroxyhexanoyl-[acyl-carrier protein] + NADP+ <=> 3-Oxohexanoyl-[acp] + NADPH + H+ (R04953, EC 1.1.1.100). Catalysed by 3-oxoacyl-[acyl-carrier protein] reductase: FAZ95_34875.
Step 7: (3R)-3-Hydroxyhexanoyl-[acyl-carrier protein] => trans-Hex-2-enoyl-[acp]. (3R)-3-Hydroxyhexanoyl-[acyl-carrier protein] <=> trans-Hex-2-enoyl-[acp] + H2O (R04954, EC 4.2.1.59). Catalysed by 3-hydroxyacyl-[acyl-carrier-protein] dehydratase: fabZ.
Step 8: trans-Hex-2-enoyl-[acp] => Hexanoyl-[acp]. Hexanoyl-[acp] + NAD+ <=> trans-Hex-2-enoyl-[acp] + NADH + H+ (R04955, EC 1.3.1.9). Catalysed by enoyl-[acyl-carrier protein] reductase I: fabI. Alternatively: Hexanoyl-[acp] + NADP+ <=> trans-Hex-2-enoyl-[acp] + NADPH + H+ (R04956, EC 1.3.1.10). Catalysed by enoyl-[acyl-carrier protein] reductase I: fabI.
Step 9: Hexanoyl-[acp] + Malonyl-[acyl-carrier protein] => 3-Oxooctanoyl-[acp]. Hexanoyl-[acp] + Malonyl-[acyl-carrier protein] <=> 3-Oxooctanoyl-[acp] + CO2 + Acyl-carrier protein (R04957, EC 2.3.1.179, 2.3.1.41). Catalysed by 3-oxoacyl-[acyl-carrier-protein] synthase I: FAZ95_06650, FAZ95_16390; 3-oxoacyl-[acyl-carrier-protein] synthase II: fabF.
Step 10: 3-Oxooctanoyl-[acp] => (3R)-3-Hydroxyoctanoyl-[acyl-carrier protein]. (3R)-3-Hydroxyoctanoyl-[acyl-carrier protein] + NADP+ <=> 3-Oxooctanoyl-[acp] + NADPH + H+ (R04536, EC 1.1.1.100). Catalysed by 3-oxoacyl-[acyl-carrier protein] reductase: FAZ95_34875.
Step 11: (3R)-3-Hydroxyoctanoyl-[acyl-carrier protein] => trans-Oct-2-enoyl-[acp]. (3R)-3-Hydroxyoctanoyl-[acyl-carrier protein] <=> trans-Oct-2-enoyl-[acp] + H2O (R04537, EC 4.2.1.59). Catalysed by 3-hydroxyacyl-[acyl-carrier-protein] dehydratase: fabZ.
Step 12: trans-Oct-2-enoyl-[acp] => Octanoyl-[acp]. Octanoyl-[acp] + NAD+ <=> trans-Oct-2-enoyl-[acp] + NADH + H+ (R04958, EC 1.3.1.9). Catalysed by enoyl-[acyl-carrier protein] reductase I: fabI. Alternatively: Octanoyl-[acp] + NADP+ <=> trans-Oct-2-enoyl-[acp] + NADPH + H+ (R04959, EC 1.3.1.10). Catalysed by enoyl-[acyl-carrier protein] reductase I: fabI.
Step 13: Octanoyl-[acp] + Malonyl-[acyl-carrier protein] => 3-Oxodecanoyl-[acp]. Octanoyl-[acp] + Malonyl-[acyl-carrier protein] <=> 3-Oxodecanoyl-[acp] + CO2 + Acyl-carrier protein (R04960, EC 2.3.1.179, 2.3.1.41). Catalysed by 3-oxoacyl-[acyl-carrier-protein] synthase I: FAZ95_06650, FAZ95_16390; 3-oxoacyl-[acyl-carrier-protein] synthase II: fabF.
Step 14: 3-Oxodecanoyl-[acp] => (3R)-3-Hydroxydecanoyl-[acyl-carrier protein]. (3R)-3-Hydroxydecanoyl-[acyl-carrier protein] + NADP+ <=> 3-Oxodecanoyl-[acp] + NADPH (R04534, EC 1.1.1.100). Catalysed by 3-oxoacyl-[acyl-carrier protein] reductase: FAZ95_34875.
Step 15: (3R)-3-Hydroxydecanoyl-[acyl-carrier protein] => trans-Dec-2-enoyl-[acp]. (3R)-3-Hydroxydecanoyl-[acyl-carrier protein] <=> trans-Dec-2-enoyl-[acp] + H2O (R04535, EC 4.2.1.59). Catalysed by 3-hydroxyacyl-[acyl-carrier-protein] dehydratase: fabZ.
Step 16: trans-Dec-2-enoyl-[acp] => Decanoyl-[acp]. Decanoyl-[acp] + NAD+ <=> trans-Dec-2-enoyl-[acp] + NADH + H+ (R04961, EC 1.3.1.9). Catalysed by enoyl-[acyl-carrier protein] reductase I: fabI. Alternatively: Decanoyl-[acp] + NADP+ <=> trans-Dec-2-enoyl-[acp] + NADPH + H+ (R04962, EC 1.3.1.10). Catalysed by enoyl-[acyl-carrier protein] reductase I: fabI.
Step 17: Decanoyl-[acp] + Malonyl-[acyl-carrier protein] => 3-Oxododecanoyl-[acp]. Decanoyl-[acp] + Malonyl-[acyl-carrier protein] <=> 3-Oxododecanoyl-[acp] + CO2 + Acyl-carrier protein (R04963, EC 2.3.1.179, 2.3.1.41). Catalysed by 3-oxoacyl-[acyl-carrier-protein] synthase I: FAZ95_06650, FAZ95_16390; 3-oxoacyl-[acyl-carrier-protein] synthase II: fabF.
Step 18: 3-Oxododecanoyl-[acp] => (3R)-3-Hydroxydodecanoyl-[acyl-carrier protein]. (3R)-3-Hydroxydodecanoyl-[acyl-carrier protein] + NADP+ <=> 3-Oxododecanoyl-[acp] + NADPH + H+ (R04964, EC 1.1.1.100). Catalysed by 3-oxoacyl-[acyl-carrier protein] reductase: FAZ95_34875.
Step 19: (3R)-3-Hydroxydodecanoyl-[acyl-carrier protein] => trans-Dodec-2-enoyl-[acp]. (3R)-3-Hydroxydodecanoyl-[acyl-carrier protein] <=> trans-Dodec-2-enoyl-[acp] + H2O (R04965, EC 4.2.1.59). Catalysed by 3-hydroxyacyl-[acyl-carrier-protein] dehydratase: fabZ.
Step 20: trans-Dodec-2-enoyl-[acp] => Dodecanoyl-[acyl-carrier protein]. Dodecanoyl-[acyl-carrier protein] + NAD+ <=> trans-Dodec-2-enoyl-[acp] + NADH + H+ (R04724, EC 1.3.1.9). Catalysed by enoyl-[acyl-carrier protein] reductase I: fabI. Alternatively: Dodecanoyl-[acyl-carrier protein] + NADP+ <=> trans-Dodec-2-enoyl-[acp] + NADPH + H+ (R04725, EC 1.3.1.10). Catalysed by enoyl-[acyl-carrier protein] reductase I: fabI.
Step 21: Dodecanoyl-[acyl-carrier protein] + Malonyl-[acyl-carrier protein] => 3-Oxotetradecanoyl-[acp]. Dodecanoyl-[acyl-carrier protein] + Malonyl-[acyl-carrier protein] <=> 3-Oxotetradecanoyl-[acp] + CO2 + Acyl-carrier protein (R04726, EC 2.3.1.179, 2.3.1.41). Catalysed by 3-oxoacyl-[acyl-carrier-protein] synthase I: FAZ95_06650, FAZ95_16390; 3-oxoacyl-[acyl-carrier-protein] synthase II: fabF.
Step 22: 3-Oxotetradecanoyl-[acp] => (3R)-3-Hydroxytetradecanoyl-[acyl-carrier protein]. (3R)-3-Hydroxytetradecanoyl-[acyl-carrier protein] + NADP+ <=> 3-Oxotetradecanoyl-[acp] + NADPH + H+ (R04566, EC 1.1.1.100). Catalysed by 3-oxoacyl-[acyl-carrier protein] reductase: FAZ95_34875.
Step 23: (3R)-3-Hydroxytetradecanoyl-[acyl-carrier protein] => trans-Tetradec-2-enoyl-[acp]. (3R)-3-Hydroxytetradecanoyl-[acyl-carrier protein] <=> trans-Tetradec-2-enoyl-[acp] + H2O (R04568, EC 4.2.1.59). Catalysed by 3-hydroxyacyl-[acyl-carrier-protein] dehydratase: fabZ.
Step 24: trans-Tetradec-2-enoyl-[acp] => Tetradecanoyl-[acp]. Tetradecanoyl-[acp] + NAD+ <=> trans-Tetradec-2-enoyl-[acp] + NADH + H+ (R04966, EC 1.3.1.9). Catalysed by enoyl-[acyl-carrier protein] reductase I: fabI. Alternatively: Tetradecanoyl-[acp] + NADP+ <=> trans-Tetradec-2-enoyl-[acp] + NADPH + H+ (R04967, EC 1.3.1.10). Catalysed by enoyl-[acyl-carrier protein] reductase I: fabI.
Step 25: Tetradecanoyl-[acp] + Malonyl-[acyl-carrier protein] => 3-Oxohexadecanoyl-[acp]. Tetradecanoyl-[acp] + Malonyl-[acyl-carrier protein] <=> 3-Oxohexadecanoyl-[acp] + CO2 + Acyl-carrier protein (R04968, EC 2.3.1.179, 2.3.1.41). Catalysed by 3-oxoacyl-[acyl-carrier-protein] synthase I: FAZ95_06650, FAZ95_16390; 3-oxoacyl-[acyl-carrier-protein] synthase II: fabF.
Step 26: 3-Oxohexadecanoyl-[acp] => (3R)-3-Hydroxypalmitoyl-[acyl-carrier protein]. (3R)-3-Hydroxypalmitoyl-[acyl-carrier protein] + NADP+ <=> 3-Oxohexadecanoyl-[acp] + NADPH + H+ (R04543, EC 1.1.1.100). Catalysed by 3-oxoacyl-[acyl-carrier protein] reductase: FAZ95_34875.
Step 27: (3R)-3-Hydroxypalmitoyl-[acyl-carrier protein] => trans-Hexadec-2-enoyl-[acp]. (3R)-3-Hydroxypalmitoyl-[acyl-carrier protein] <=> trans-Hexadec-2-enoyl-[acp] + H2O (R04544, EC 4.2.1.59). Catalysed by 3-hydroxyacyl-[acyl-carrier-protein] dehydratase: fabZ.
Step 28: trans-Hexadec-2-enoyl-[acp] => Hexadecanoyl-[acp]. Hexadecanoyl-[acp] + NAD+ <=> trans-Hexadec-2-enoyl-[acp] + NADH + H+ (R04969, EC 1.3.1.9). Catalysed by enoyl-[acyl-carrier protein] reductase I: fabI. Alternatively: Hexadecanoyl-[acp] + NADP+ <=> trans-Hexadec-2-enoyl-[acp] + NADPH + H+ (R04970, EC 1.3.1.10). Catalysed by enoyl-[acyl-carrier protein] reductase I: fabI.

[beta-Oxidation (module M00087, complete in this genome)]
Step 1: Palmitoyl-CoA => trans-Hexadec-2-enoyl-CoA. Palmitoyl-CoA + FAD <=> trans-Hexadec-2-enoyl-CoA + FADH2 (R01279, EC 1.3.8.7, 1.3.99.-). Catalysed by acyl-CoA dehydrogenase: FAZ95_13550, FAZ95_14910; acyl-CoA dehydrogenase: FAZ95_12585.
Step 2: trans-Hexadec-2-enoyl-CoA <=> (S)-3-Hydroxyhexadecanoyl-CoA. (S)-3-Hydroxyhexadecanoyl-CoA <=> trans-Hexadec-2-enoyl-CoA + H2O (R04738, EC 4.2.1.17). Catalysed by enoyl-CoA hydratase: FAZ95_19400.
Step 3: (S)-3-Hydroxyhexadecanoyl-CoA <=> 3-Oxopalmitoyl-CoA. (S)-3-Hydroxyhexadecanoyl-CoA + NAD+ <=> 3-Oxopalmitoyl-CoA + NADH + H+ (R04737, EC 1.1.1.35). Catalysed by 3-hydroxyacyl-CoA dehydrogenase: FAZ95_02710, FAZ95_06870, FAZ95_11230.
Step 4: 3-Oxopalmitoyl-CoA <=> Tetradecanoyl-CoA + Acetyl-CoA. Tetradecanoyl-CoA + Acetyl-CoA <=> CoA + 3-Oxopalmitoyl-CoA (R03991, EC 2.3.1.16). Catalysed by acetyl-CoA acyltransferase: FAZ95_02715.
Step 5: Tetradecanoyl-CoA => trans-Tetradec-2-enoyl-CoA. Tetradecanoyl-CoA + FAD <=> trans-Tetradec-2-enoyl-CoA + FADH2 (R03990, EC 1.3.8.7, 1.3.99.-). Catalysed by acyl-CoA dehydrogenase: FAZ95_13550, FAZ95_14910; acyl-CoA dehydrogenase: FAZ95_12585.
Step 6: trans-Tetradec-2-enoyl-CoA <=> (S)-3-Hydroxytetradecanoyl-CoA. (S)-3-Hydroxytetradecanoyl-CoA <=> trans-Tetradec-2-enoyl-CoA + H2O (R04740, EC 4.2.1.17). Catalysed by enoyl-CoA hydratase: FAZ95_19400.
Step 7: (S)-3-Hydroxytetradecanoyl-CoA <=> 3-Oxotetradecanoyl-CoA. (S)-3-Hydroxytetradecanoyl-CoA + NAD+ <=> 3-Oxotetradecanoyl-CoA + NADH (R04739, EC 1.1.1.35). Catalysed by 3-hydroxyacyl-CoA dehydrogenase: FAZ95_02710, FAZ95_06870, FAZ95_11230.
Step 8: 3-Oxotetradecanoyl-CoA <=> Lauroyl-CoA + Acetyl-CoA. Lauroyl-CoA + Acetyl-CoA <=> CoA + 3-Oxotetradecanoyl-CoA (R03858, EC 2.3.1.16). Catalysed by acetyl-CoA acyltransferase: FAZ95_02715.
Step 9: Lauroyl-CoA => 2-trans-Dodecenoyl-CoA. Lauroyl-CoA + FAD <=> 2-trans-Dodecenoyl-CoA + FADH2 (R03857, EC 1.3.8.7, 1.3.99.-). Catalysed by acyl-CoA dehydrogenase: FAZ95_13550, FAZ95_14910; acyl-CoA dehydrogenase: FAZ95_12585.
Step 10: 2-trans-Dodecenoyl-CoA <=> (S)-3-Hydroxydodecanoyl-CoA. (S)-3-Hydroxydodecanoyl-CoA <=> 2-trans-Dodecenoyl-CoA + H2O (R04170, EC 4.2.1.17). Catalysed by enoyl-CoA hydratase: FAZ95_19400.
Step 11: (S)-3-Hydroxydodecanoyl-CoA <=> 3-Oxododecanoyl-CoA. (S)-3-Hydroxydodecanoyl-CoA + NAD+ <=> 3-Oxododecanoyl-CoA + NADH + H+ (R04741, EC 1.1.1.35). Catalysed by 3-hydroxyacyl-CoA dehydrogenase: FAZ95_02710, FAZ95_06870, FAZ95_11230.
Step 12: 3-Oxododecanoyl-CoA <=> Decanoyl-CoA + Acetyl-CoA. Decanoyl-CoA + Acetyl-CoA <=> CoA + 3-Oxododecanoyl-CoA (R04742, EC 2.3.1.16). Catalysed by acetyl-CoA acyltransferase: FAZ95_02715.
Step 13: Decanoyl-CoA => trans-Dec-2-enoyl-CoA. Decanoyl-CoA + FAD <=> trans-Dec-2-enoyl-CoA + FADH2 (R04754, EC 1.3.8.7, 1.3.99.-). Catalysed by acyl-CoA dehydrogenase: FAZ95_13550, FAZ95_14910; acyl-CoA dehydrogenase: FAZ95_12585.
Step 14: trans-Dec-2-enoyl-CoA <=> (S)-Hydroxydecanoyl-CoA. (S)-Hydroxydecanoyl-CoA <=> trans-Dec-2-enoyl-CoA + H2O (R04744, EC 4.2.1.17). Catalysed by enoyl-CoA hydratase: FAZ95_19400.
Step 15: (S)-Hydroxydecanoyl-CoA <=> 3-Oxodecanoyl-CoA. (S)-Hydroxydecanoyl-CoA + NAD+ <=> 3-Oxodecanoyl-CoA + NADH + H+ (R04743, EC 1.1.1.35). Catalysed by 3-hydroxyacyl-CoA dehydrogenase: FAZ95_02710, FAZ95_06870, FAZ95_11230.
Step 16: 3-Oxodecanoyl-CoA <=> Octanoyl-CoA + Acetyl-CoA. Octanoyl-CoA + Acetyl-CoA <=> CoA + 3-Oxodecanoyl-CoA (R03778, EC 2.3.1.16). Catalysed by acetyl-CoA acyltransferase: FAZ95_02715.
Step 17: Octanoyl-CoA => trans-Oct-2-enoyl-CoA. Octanoyl-CoA + FAD <=> trans-Oct-2-enoyl-CoA + FADH2 (R03777, EC 1.3.8.7, 1.3.99.-). Catalysed by acyl-CoA dehydrogenase: FAZ95_13550, FAZ95_14910; acyl-CoA dehydrogenase: FAZ95_12585.
Step 18: trans-Oct-2-enoyl-CoA <=> (S)-3-Hydroxyoctanoyl-CoA. (S)-3-Hydroxyoctanoyl-CoA <=> trans-Oct-2-enoyl-CoA + H2O (R04746, EC 4.2.1.17). Catalysed by enoyl-CoA hydratase: FAZ95_19400.
Step 19: (S)-3-Hydroxyoctanoyl-CoA <=> 3-Oxooctanoyl-CoA. (S)-3-Hydroxyoctanoyl-CoA + NAD+ <=> 3-Oxooctanoyl-CoA + NADH + H+ (R04745, EC 1.1.1.35). Catalysed by 3-hydroxyacyl-CoA dehydrogenase: FAZ95_02710, FAZ95_06870, FAZ95_11230.
Step 20: 3-Oxooctanoyl-CoA <=> Hexanoyl-CoA + Acetyl-CoA. Hexanoyl-CoA + Acetyl-CoA <=> CoA + 3-Oxooctanoyl-CoA (R04747, EC 2.3.1.16). Catalysed by acetyl-CoA acyltransferase: FAZ95_02715.
Step 21: Hexanoyl-CoA => trans-Hex-2-enoyl-CoA. Hexanoyl-CoA + FAD <=> trans-Hex-2-enoyl-CoA + FADH2 (R04751, EC 1.3.8.1, 1.3.8.7, 1.3.99.-). Catalysed by butyryl-CoA dehydrogenase: FAZ95_01735; acyl-CoA dehydrogenase: FAZ95_13550, FAZ95_14910; acyl-CoA dehydrogenase: FAZ95_12585.
Step 22: trans-Hex-2-enoyl-CoA <=> (S)-Hydroxyhexanoyl-CoA. (S)-Hydroxyhexanoyl-CoA <=> trans-Hex-2-enoyl-CoA + H2O (R04749, EC 4.2.1.17). Catalysed by enoyl-CoA hydratase: FAZ95_19400.
Step 23: (S)-Hydroxyhexanoyl-CoA <=> 3-Oxohexanoyl-CoA. (S)-Hydroxyhexanoyl-CoA + NAD+ <=> 3-Oxohexanoyl-CoA + NADH + H+ (R04748, EC 1.1.1.35). Catalysed by 3-hydroxyacyl-CoA dehydrogenase: FAZ95_02710, FAZ95_06870, FAZ95_11230.
Step 24: 3-Oxohexanoyl-CoA <=> Butanoyl-CoA + Acetyl-CoA. Acetyl-CoA + Butanoyl-CoA <=> CoA + 3-Oxohexanoyl-CoA (R01177, EC 2.3.1.16, 2.3.1.9). Catalysed by acetyl-CoA C-acetyltransferase: FAZ95_01745, FAZ95_10080, FAZ95_10110, FAZ95_10170, FAZ95_11220, FAZ95_12600, FAZ95_14900, FAZ95_15125, FAZ95_16985, FAZ95_29270; acetyl-CoA acyltransferase: FAZ95_02715.
Step 25: Butanoyl-CoA <=> Crotonoyl-CoA. Butanoyl-CoA + FAD <=> FADH2 + Crotonoyl-CoA (R01175, EC 1.3.8.1, 1.3.8.7, 1.3.99.-). Catalysed by butyryl-CoA dehydrogenase: FAZ95_01735; acyl-CoA dehydrogenase: FAZ95_13550, FAZ95_14910; acyl-CoA dehydrogenase: FAZ95_12585.
Step 26: Crotonoyl-CoA <=> (S)-3-Hydroxybutanoyl-CoA. (S)-3-Hydroxybutanoyl-CoA <=> Crotonoyl-CoA + H2O (R03026, EC 4.2.1.17). Catalysed by enoyl-CoA hydratase: FAZ95_19400.
Step 27: (S)-3-Hydroxybutanoyl-CoA <=> Acetoacetyl-CoA. (S)-3-Hydroxybutanoyl-CoA + NAD+ <=> Acetoacetyl-CoA + NADH + H+ (R01975, EC 1.1.1.35). Catalysed by 3-hydroxyacyl-CoA dehydrogenase: FAZ95_02710, FAZ95_06870, FAZ95_11230.
Step 28: Acetoacetyl-CoA <=> Acetyl-CoA. 2 Acetyl-CoA <=> CoA + Acetoacetyl-CoA (R00238, EC 2.3.1.16, 2.3.1.9). Catalysed by acetyl-CoA C-acetyltransferase: FAZ95_01745, FAZ95_10080, FAZ95_10110, FAZ95_10170, FAZ95_11220, FAZ95_12600, FAZ95_14900, FAZ95_15125, FAZ95_16985, FAZ95_29270; acetyl-CoA acyltransferase: FAZ95_02715.

[Fatty acid biosynthesis, initiation (module M00082, complete in this genome)]
Step 1: Acetyl-CoA => Malonyl-CoA. ATP + Acetyl-CoA + HCO3- <=> ADP + Orthophosphate + Malonyl-CoA (R00742, EC 6.4.1.2). Catalysed by acetyl-CoA carboxylase, biotin carboxylase subunit: accC (FAZ95_19065); acetyl-CoA carboxylase carboxyl transferase subunit alpha: FAZ95_08810; acetyl-CoA carboxylase carboxyl transferase subunit beta: FAZ95_37670; acetyl-CoA carboxylase biotin carboxyl carrier protein: FAZ95_19060.
Step 2: Malonyl-CoA => Malonyl-[acyl-carrier protein]. Malonyl-CoA + Acyl-carrier protein <=> CoA + Malonyl-[acyl-carrier protein] (R01626, EC 2.3.1.39). Catalysed by [acyl-carrier-protein] S-malonyltransferase: fabD (FAZ95_15730).
Step 3: From the substrate of step 1: Acetyl-CoA => Acetyl-[acyl-carrier protein]. Reaction R01624.
Step 4: Acetyl-[acyl-carrier protein] + Malonyl-[acyl-carrier protein] => Acetoacetyl-[acp]. Reaction R04355 (FAZ95_06650, FAZ95_16390, fabF), as in step 1 of module M00083.
- Alternative to steps 3-4: Acetyl-CoA + Malonyl-[acyl-carrier protein] => Acetoacetyl-[acp]. Acetyl-CoA + Malonyl-[acyl-carrier protein] <=> Acetoacetyl-[acp] + CoA + CO2 (R10707, EC 2.3.1.180). Catalysed by 3-oxoacyl-[acyl-carrier-protein] synthase III: FAZ95_15735.

[Further reactions]
- Hexadecanoic acid => Palmitoyl-CoA. ATP + Hexadecanoic acid + CoA <=> AMP + Palmitoyl-CoA + Diphosphate (R01280, EC 6.2.1.3). Catalysed by long-chain-fatty-acid---CoA ligase: FAZ95_12605, FAZ95_19360.
- Hexadecanoyl-[acp] => 3-Oxostearoyl-[acp]. Hexadecanoyl-[acp] + Malonyl-[acyl-carrier protein] <=> 3-Oxostearoyl-[acp] + Acyl-carrier protein + CO2 (R07762, EC 2.3.1.179, 2.3.1.41). Catalysed by 3-oxoacyl-[acyl-carrier-protein] synthase I: FAZ95_06650, FAZ95_16390; 3-oxoacyl-[acyl-carrier-protein] synthase II: fabF.
- 3-Oxostearoyl-[acp] => (3R)-3-Hydroxyoctadecanoyl-[acyl-carrier protein]. 3-Oxostearoyl-[acp] + NADPH + H+ <=> (3R)-3-Hydroxyoctadecanoyl-[acyl-carrier protein] + NADP+ (R07763, EC 1.1.1.100). Catalysed by 3-oxoacyl-[acyl-carrier protein] reductase: FAZ95_34875.
- (3R)-3-Hydroxyoctadecanoyl-[acyl-carrier protein] => (2E)-Octadecenoyl-[acp]. (3R)-3-Hydroxyoctadecanoyl-[acyl-carrier protein] <=> (2E)-Octadecenoyl-[acp] + H2O (R07764, EC 2.3.1.-, 4.2.1.-). Catalysed by 3-hydroxyacyl-[acyl-carrier-protein] dehydratase: fabZ.
- (2E)-Octadecenoyl-[acp] => Octadecanoyl-[acyl-carrier protein]. (2E)-Octadecenoyl-[acp] + NADH + H+ <=> Octadecanoyl-[acyl-carrier protein] + NAD+ (R07765, EC 1.3.1.9). Catalysed by enoyl-[acyl-carrier protein] reductase I: fabI.

[Modules complete in this genome]
- beta-Oxidation, acyl-CoA synthesis (M00086)
- Fatty acid biosynthesis, initiation (M00082)
- Fatty acid biosynthesis, elongation (M00083)
- beta-Oxidation (M00087)
